585528.6 (emmamglass/bacterialvaginosis_interactions): Transport
Organism: Gardnerella vaginalis ATCC 14018 = JCM 11026
66 reactions.
The model file names no subsystems; reactions are grouped by the subsystem or pathway that their identifiers have in BiGG, VMH, KEGG or MetaCyc, so a group may be only a fragment of its pathway.

1. TRANS-RXN0-480.cp (rxn29220_c)
   Selenocysteine [extracellular] ⇌ Selenocysteine [cytosol]

2. prephenate transport (rxn34400_c)
   Prephenate [extracellular] ⇌ Prephenate [cytosol]

3. magnesium transport in/out via permease (no H+) (rxn05616_c), EC 1.A.35.-.-
   Mg [extracellular] ⇌ Mg [cytosol]

4. Dipeptide transport (met-ala) (rxn30281_c)
   L-met-L-ala [extracellular] ⇌ L-met-L-ala [cytosol]

5. Dipeptide transport (ala-leu) (rxn30267_c)
   L-ala-L-leu [extracellular] ⇌ L-ala-L-leu [cytosol]

6. Oxaloacetate Decarboxylase (na pump) (rxn30509_c)
   Oxaloacetate [extracellular] + H+ [extracellular] + 2 Na+ [extracellular] ⇌ 2 Na+ [cytosol] + CO2 [cytosol] + Pyruvate [cytosol]

7. LalaDgluMdapDala (pentapeptide) transport via diffusion (extracellular to periplasm) (rxn08009_c)
   L-alanine-D-glutamate-meso-2,6-diaminoheptanedioate-D-alanine [extracellular] ⇌ L-alanine-D-glutamate-meso-2,6-diaminoheptanedioate-D-alanine [cytosol]

8. manganese transport in via proton symport (rxn05618_c), EC 2.A.55.-.-
   Mn2+ [extracellular] + H+ [extracellular] ⇌ Mn2+ [cytosol] + H+ [cytosol]

9. Transport of dethiobiotin, mitochondrial (rxn13121_c)
   Dethiobiotin [extracellular] ⇌ Dethiobiotin [cytosol]

10. Chloride/Proton Antiport (rxn08233_c)
   2 Cl- [extracellular] + H+ [extracellular] ⇌ H+ [cytosol] + 2 Cl- [cytosol]

11. Dicarboxylate/tricarboxylate carrier (mal:icit) (rxn34509_c)
   L-Malate [extracellular] + Isocitrate [extracellular] ⇌ Isocitrate [cytosol] + L-Malate [cytosol]

12. malate/oxaloacetate shuttle (rxn09836_c)
   Oxaloacetate [extracellular] + L-Malate [extracellular] ⇌ Oxaloacetate [cytosol] + L-Malate [cytosol]

13. Trans-Rxn4Lz-5.Cd (rxn29237_c)
   2-Oxoglutarate [extracellular] + L-Malate [extracellular] ⇌ 2-Oxoglutarate [cytosol] + L-Malate [cytosol]

14. Fructoselysine transport via proton symport (periplasm) (rxn08533_c)
   fructoselysine [extracellular] + H+ [extracellular] ⇌ fructoselysine [cytosol] + H+ [cytosol]

15. fatty acid peroxisomal transport via ABC system (rxn09851_c)
   H2O [extracellular] + Tetradecenoyl-CoA [extracellular] + ATP [cytosol] ⇌ ADP [cytosol] + Phosphate [cytosol] + H+ [cytosol] + Tetradecenoyl-CoA [cytosol]

16. L-Prolinylglycine transport via diffusion (extracellular to periplasm) (rxn09190_c)
   L-Prolinylglycine [extracellular] ⇌ L-Prolinylglycine [cytosol]

17. Beta-Glucan-Transporting Atpase (rxn18693_c), EC 3.6.3.42
   Cellotetraose [extracellular] + H2O [extracellular] + ATP [cytosol] → Cellotetraose [cytosol] + ADP [cytosol] + Phosphate [cytosol] + H+ [cytosol]

18. Dipeptide transport (gly-asn) (rxn30277_c)
   gly-L-asn [extracellular] ⇌ gly-L-asn [cytosol]

19. Fe (III) Reductase (methylmenaquinone 7: 2H per 2 e-) (rxn13703_c)
   2 fe3 [extracellular] + methymenaquinol 7 [extracellular] ⇌ 2 Fe2+ [cytosol] + methylmenaquinone 7 [cytosol] + 2 H+ [cytosol]

20. Co(III) Reductase: S. oneidensis (rxn13679_c)
   methymenaquinol 7 [extracellular] + 2 Co3+ [extracellular] ⇌ 2 H+ [cytosol] + 2 Co2+ [cytosol] + methylmenaquinone 7 [cytosol]

21. cobalt (Co+2) transport via diffusion (extracellular to periplasm) (rxn08241_c)
   Co2+ [extracellular] ⇌ Co2+ [cytosol]

22. Tetrathionate Reductase (rxn13752_c)
   Tetrathionate [extracellular] + methymenaquinol 7 [extracellular] ⇌ 2 H2S2O3 [cytosol] + methylmenaquinone 7 [cytosol]

23. Trithionate Reductase (rxn30531_c)
   Trithionate [extracellular] + Menaquinol 8 [extracellular] ⇌ Sulfite [cytosol] + H2S2O3 [cytosol] + Menaquinone 8 [cytosol]

24. TRANS-RXN0-479.cp (rxn29219_c)
   Selenite [extracellular] + H2O [extracellular] + ATP [cytosol] ⇌ ADP [cytosol] + Phosphate [cytosol] + H+ [cytosol] + Selenite [cytosol]

25. fatty acid peroxisomal transport (rxn09842_c)
   tetracosanoate [extracellular] ⇌ tetracosanoate [cytosol]

26. 5-Methyltetrahydrofolate mitochondrial transport via diffusion (rxn09789_c)
   5-Methyltetrahydrofolate [extracellular] ⇌ 5-Methyltetrahydrofolate [cytosol]

27. Dihydropteroate mitochondrial transport via diffusion (rxn09768_c)
   Dihydropteroate [extracellular] ⇌ Dihydropteroate [cytosol]

28. squalene endoplamic reticular transport (rxn09639_c)
   Supraene [extracellular] ⇌ Supraene [cytosol]

29. Malonate transport via proton symport (rxn12569_c)
   2 H+ [extracellular] + Malonate [extracellular] ⇌ Malonate [cytosol] + 2 H+ [cytosol]

30. Quinolinate reversible mitochondrial transport (rxn09716_c)
   Quinolinate [extracellular] ⇌ Quinolinate [cytosol]

31. nitrite Reductase (Menaquinole-8, periplasm) (rxn09019_c)
   Nitrite [extracellular] + 3 Menaquinol 8 [extracellular] + H+ [extracellular] → 3 Menaquinone 8 [cytosol] + 2 H2O [cytosol] + NH3 [cytosol]

32. Mitochondrial thiamine pyrophosphate carrier 1 (rxn13096_c)
   TPP [extracellular] ⇌ TPP [cytosol]

33. 3-Oxalomalate transport via proton symport (rxn12545_c)
   3-Oxalomalate [extracellular] + 3 H+ [extracellular] ⇌ 3-Oxalomalate [cytosol] + 3 H+ [cytosol]

34. catechol transport via diffusion (extracellular to periplasm) (rxn12789_c)
   Catechol [extracellular] ⇌ Catechol [cytosol]

35. Dipeptide transport (ala-his) (rxn30265_c)
   L-ala-L-his [extracellular] ⇌ L-ala-L-his [cytosol]

36. Trans-Rxnavi-26524.Ce.Brachyexp.Cpd0-1133_Cpd0-1133 (rxn29628_c)
   H+ [extracellular] + Celloheptaose [extracellular] ⇌ H+ [cytosol] + Celloheptaose [cytosol]

37. UDP-N-acetyl-D-glucosamine transport via diffusion (extracellular to periplasm) (rxn09342_c)
   UDP-N-acetylglucosamine [extracellular] ⇌ UDP-N-acetylglucosamine [cytosol]

38. calcium / sodium antiporter (1:1) (rxn08188_c)
   Ca2+ [extracellular] + Na+ [extracellular] ⇌ Ca2+ [cytosol] + Na+ [cytosol]

39. Dipeptide transport (ala-gln) (rxn30269_c)
   L-ala-L-gln [extracellular] ⇌ L-ala-L-gln [cytosol]

40. farnesyl diphosphate transport (mitochondrial) (rxn13290_c)
   Farnesyldiphosphate [extracellular] ⇌ Farnesyldiphosphate [cytosol]

41. sphinganine 1-phosphate endoplasmic reticular transport (rxn13396_c)
   Sphinganine 1-phosphate [extracellular] ⇌ Sphinganine 1-phosphate [cytosol]

42. dAMP transport via diffusion (extracellular to periplasm) (rxn08303_c)
   dAMP [extracellular] ⇌ dAMP [cytosol]

43. all-trans-Octaprenyl diphosphate (rxn09732_c)
   Farnesylfarnesylgeraniol [extracellular] ⇌ Farnesylfarnesylgeraniol [cytosol]

44. Octanoate transport via diffusion (extracellular to periplasm) (rxn09036_c)
   octanoate [extracellular] ⇌ octanoate [cytosol]

45. hydroxymethyldihydropterin transport (rxn38795_c)
   6-hydroxymethyl dihydropterin [extracellular] ⇌ 6-hydroxymethyl dihydropterin [cytosol]

46. Intracellular_FADH2_transport (rxn31570_c)
   FADH2 [extracellular] ⇌ FADH2 [cytosol]

47. TRANS-RXN0-478.cp (rxn29218_c)
   Selenate [extracellular] + H2O [extracellular] + ATP [cytosol] ⇌ ADP [cytosol] + Phosphate [cytosol] + H+ [cytosol] + Selenate [cytosol]

48. Trans-Rxnbwi-115637.Ce.Maizeexp.Thr_Thr (rxn05300_c)
   H+ [extracellular] + L-Threonine [extracellular] ⇌ H+ [cytosol] + L-Threonine [cytosol]

49. Cotransport of L-cysteine and H+ (rxn47074_c)
   2 H+ [extracellular] + 2 L-Cysteine [extracellular] ⇌ 2 H+ [cytosol] + 2 L-Cysteine [cytosol]

50. L-asparagine transport via ABC system (periplasm) (rxn08160_c), EC 3.6.3.21
   H2O [extracellular] + ATP [cytosol] + L-Asparagine [extracellular] → ADP [cytosol] + Phosphate [cytosol] + H+ [cytosol] + L-Asparagine [cytosol]

51. Cotransport of L-histidine and H+ (rxn44825_c)
   2 H+ [extracellular] + 2 L-Histidine [extracellular] ⇌ 2 H+ [cytosol] + 2 L-Histidine [cytosol]

52. Trans-Rxnbwi-115637.Ce.Maizeexp.Trp_Trp (rxn05663_c), EC 2.A.3.1.-
   L-Tryptophan [extracellular] + H+ [extracellular] ⇌ L-Tryptophan [cytosol] + H+ [cytosol]

53. Trans-Rxnbwi-115637.Ce.Maizeexp.Ile_Ile (rxn05244_c)
   H+ [extracellular] + L-Isoleucine [extracellular] ⇌ H+ [cytosol] + L-Isoleucine [cytosol]

54. Cotransport of L-alanine and H+ (rxn47859_c)
   2 L-Alanine [extracellular] + 2 H+ [extracellular] ⇌ 2 L-Alanine [cytosol] + 2 H+ [cytosol]

55. sodium independent glutamine/arginine exchange (rxn27379_c)
   L-Arginine [extracellular] + L-Glutamine [extracellular] ⇌ L-Arginine [cytosol] + L-Glutamine [cytosol]

56. Cotransport of L-phenylalanine and H+ (rxn40745_c)
   2 L-Phenylalanine [extracellular] + 2 H+ [extracellular] ⇌ 2 L-Phenylalanine [cytosol] + 2 H+ [cytosol]

57. Trans-Rxnbwi-115637.Ce.Maizeexp.Tyr_Tyr (rxn05301_c), EC 2.A.3.1.-
   L-Tyrosine [extracellular] + H+ [extracellular] ⇌ H+ [cytosol] + L-Tyrosine [cytosol]

58. L-Lysine Transport Out Via Proton Antiport Reversible (rxn05305_c)
   L-Lysine [extracellular] + H+ [extracellular] ⇌ L-Lysine [cytosol] + H+ [cytosol]

59. Cotransport of L-leucine and H+ (rxn46214_c)
   2 H+ [extracellular] + 2 L-Leucine [extracellular] ⇌ 2 H+ [cytosol] + 2 L-Leucine [cytosol]

60. Trans-Rxnbwi-115637.Ce.Maizeexp.Val_Val (rxn05669_c)
   H+ [extracellular] + L-Valine [extracellular] ⇌ H+ [cytosol] + L-Valine [cytosol]

61. Aspartate:Na+ symporter (rxn34357_c)
   L-Aspartate [extracellular] + Na+ [extracellular] ⇌ L-Aspartate [cytosol] + Na+ [cytosol]

62. D-Glucose Transport Via Pep:Pyr Pts (rxn05226_c)
   D-Glucose [extracellular] + Phosphoenolpyruvate [cytosol] → Pyruvate [cytosol] + D-glucose-6-phosphate [cytosol]

63. Cotransport of L-serine and H+ (rxn42988_c)
   2 L-Serine [extracellular] + 2 H+ [extracellular] ⇌ 2 L-Serine [cytosol] + 2 H+ [cytosol]

64. Cotransport of L-glycine and H+ (rxn42058_c)
   2 Glycine [extracellular] + 2 H+ [extracellular] ⇌ 2 Glycine [cytosol] + 2 H+ [cytosol]

65. Cotransport of L-methionine and H+ (rxn47471_c)
   2 L-Methionine [extracellular] + 2 H+ [extracellular] ⇌ 2 L-Methionine [cytosol] + 2 H+ [cytosol]

66. - (rxn32502_c)
   L-Glutamate [extracellular] + L-Proline [extracellular] ⇌ L-Glutamate [cytosol] + L-Proline [cytosol]